Cardiolipin Biosynthesis CL(16:1(9Z)/20:2(11Z,14Z)/20:3(11Z,14Z,17Z)/18:4(6Z,9Z,12Z,15Z)) (SMP0210698)

Organism: Homo sapiens
Category: Metabolite Pathway / Metabolic

Description:
Cardiolipin (CL) is an important component of the inner mitochondrial membrane where it constitutes about 20% of the total lipid composition. It is essential for the optimal function of numerous enzymes that are involved in mitochondrial energy metabolism (Wikipedia). Cardiolipin biosynthesis occurs mainly in the mitochondria, but there also exists an alternative synthesis route for CDP-diacylglycerol that takes place in the endoplasmic reticulum. This second route may supplement this pathway. All membrane-localized enzymes are coloured dark green in the image. First, dihydroxyacetone phosphate (or glycerone phosphate) from glycolysis is used by the cytosolic enzyme glycerol-3-phosphate dehydrogenase [NAD(+)] to synthesize sn-glycerol 3-phosphate. Second, the mitochondrial outer membrane enzyme glycerol-3-phosphate acyltransferase esterifies an acyl-group to the sn-1 position of sn-glycerol 3-phosphate to form 1-acyl-sn-glycerol 3-phosphate (lysophosphatidic acid or LPA). Third, the enzyme 1-acyl-sn-glycerol-3-phosphate acyltransferase converts LPA into phosphatidic acid (PA or 1,2-diacyl-sn-glycerol 3-phosphate) by esterifying an acyl-group to the sn-2 position of the glycerol backbone. PA is then transferred to the inner mitochondrial membrane to continue cardiolipin synthesis. Fourth, magnesium-dependent phosphatidate cytidylyltransferase catalyzes the conversion of PA into CDP-diacylglycerol. Fifth, CDP-diacylglycerol--glycerol-3-phosphate 3-phosphatidyltransferase synthesizes phosphatidylglycerophosphate (PGP). Sixth, phosphatidylglycerophosphatase and protein-tyrosine phosphatase dephosphorylates PGP to form phosphatidylglycerol (PG). Last, cardiolipin synthase catalyzes the synthesis of cardiolipin by transferring a phosphatidyl group from a second CDP-diacylglycerol to PG. It requires a divalent metal cation cofactor.

Reactions among these elements:
1. Dihydroxyacetone phosphate + NADH => Glycerol 3-phosphate + NAD; catalysed by Glycerol-3-phosphate dehydrogenase [NAD(+)], cytoplasmic (GPD1)
2. LysoPA(16:1(9Z)/0:0) + Eicosadienoyl-CoA => Coenzyme A + PA(16:1(9Z)/20:2(11Z,14Z)); catalysed by 1-Acyl-sn-glycerol-3-phosphate acyltransferase epsilon

Proteins:
Glycerol-3-phosphate dehydrogenase [NAD(+)], cytoplasmic (GPD1, P21695); 1-Acyl-sn-glycerol-3-phosphate acyltransferase epsilon (AGPAT5, Q9NUQ2); Phosphatidate cytidylyltransferase 2 (CDS2, O95674); CDP-diacylglycerol--glycerol-3-phosphate 3-phosphatidyltransferase, mitochondrial (PGS1, Q32NB8); Phosphatidylglycerophosphatase and protein-tyrosine phosphatase 1 (PTPMT1, Q8WUK0); Cardiolipin synthase (CRLS1, Q9UJA2); Glycerol-3-phosphate acyltransferase

Genes in the diagram:
GPAM

Metabolites:
Coenzyme A; Cytidine monophosphate; Cytidine triphosphate; Dihydroxyacetone phosphate; Eicosadienoyl-CoA; Glycerol 3-phosphate; Hydrogen Ion; LysoPA(16:1(9Z)/0:0); NAD; NADH; PA(16:1(9Z)/20:2(11Z,14Z)); PG(16:0/16:0); Phosphate; Pyrophosphate; Water

References:
PMID 16678169, PMID 21173190, PMID 22409430, PMID 18238778, PMID 16460752, PMID 24549054, PMID 7772607, PMID 14702039, PMID 17974005